A KEGG organism pathway
Organism: Paenibacillus polymyxa Sb3-1 (Prokaryotes > Bacteria > Bacilli > Paenibacillus)
Projected from a reference pathway through KEGG orthologs, so not all of it need apply to this organism.

Interactions and regulation (reference wiring, genes placed by orthology):
* Key: -> activation, -| inhibition, => induced expression, =| repressed expression, --- binding, -+- dissociation, ..> indirect effect, -/- lost interaction, ... state change.
* RE92_00900 [iscS]/RE92_18195 [iscS]/RE92_20350 [iscS] -> RE92_19610 [TST]
* RE92_19240 [moaD]/RE92_19735 [moaD]/RE92_19740 [moaX] --- RE92_19230 [moeB]
* RE92_19240 [moaD]/RE92_19735 [moaD]/RE92_19740 [moaX] -> RE92_19235 [MOCS2B]/RE92_19740 [moaX]
* RE92_00900 [iscS]/RE92_18195 [iscS]/RE92_20350 [iscS] -> RE92_19230 [moeB]
* RE92_00900 [iscS]/RE92_18195 [iscS]/RE92_20350 [iscS] -> RE92_20355 [thiI]
* RE92_20355 [thiI] --- RE92_19745 [thiF]
* RE92_23150 [thiS] -> RE92_19745 [thiF]

Genes:
* RE92_00900: cysteine desulfurase [K04487; EC 2.8.1.7]
* RE92_18195: cysteine desulfurase [K04487; EC 2.8.1.7]
* RE92_20350: cysteine desulfurase [K04487; EC 2.8.1.7]
* RE92_19610: 3-mercaptopyruvate sulfurtransferase [K01011; EC 2.8.1.1, 2.8.1.2]
* RE92_18185: thiouridylase [K00566; EC 2.8.1.13]
* RE92_19235: molybdopterin synthase subunit 2 [K03635; EC 2.8.1.12]
* RE92_19245: molybdenum cofactor biosynthesis protein A [K03639; EC 4.1.99.22]
* RE92_19725: molybdenum cofactor biosynthesis protein A [K03639; EC 4.1.99.22]
* RE92_19240: molybdopterin converting factor [K03636]
* RE92_19735: molybdopterin biosynthesis protein MoaE [K03636]
* RE92_19740: molybdopterin converting factor [K21142; EC 2.8.1.12]
* RE92_19230: thiamine biosynthesis protein ThiF [K21029; EC 2.7.7.80]
* moaC (RE92_05785): molybdenum cofactor biosynthesis protein MoaC [K03637; EC 4.6.1.17]
* RE92_05780: molybdenum cofactor biosynthesis protein [K03831; EC 2.7.7.75]
* RE92_01970: molybdenum cofactor biosynthesis protein B [K03638; EC 2.7.7.75]
* RE92_20355: thiamine biosynthesis protein ThiI [K03151; EC 2.8.1.4]
* RE92_23150: thiamine biosynthesis protein ThiS [K03154]
* RE92_19745: thiamine biosynthesis protein ThiF [K03148; EC 2.7.7.73]
* RE92_06735: protein hesA

Name of this pathway: Sulfur relay system - Paenibacillus polymyxa Sb3-1
KEGG pathway ppoy04122
Class: Genetic Information Processing > Folding, sorting and degradation
